One subsystem of AGORA2 Fusobacterium nucleatum subsp animalis 21 1A, a genome-scale metabolic model of Fusobacterium nucleatum subsp animalis 21 1A, version 2.01: 8 reactions and 7 genes.

- Maltose + maltotriose → D-glucose + Maltotetraose in the cytosol. Amylomaltase (maltotriose) (EC 2.4.1.25), encoded by HMPREF0404_RS04295. MetaNetX MNXR94163.
- 2 Sucrose ⇌ 1F-beta-D-Fructosylsucrose + D-glucose in the cytosol. Sucrose:sucrose 1F-beta-D-fructosyltransferase, encoded by HMPREF0404_RS01845 or WP_008795882.1.
- Maltose + Maltotetraose → D-glucose + maltopentaose in the cytosol. Amylomaltase (maltotetraose) (EC 2.4.1.25), encoded by HMPREF0404_RS04295. MetaNetX MNXR94164.
- Maltose + maltopentaose → D-glucose + Maltohexaose in the cytosol. Amylomaltase (maltopentaose) (EC 2.4.1.25), encoded by HMPREF0404_RS04295. MetaNetX MNXR94165.
- Maltose + Maltohexaose → D-glucose + maltoheptaose in the cytosol. Amylomaltase (maltohexaose) (EC 2.4.1.25), encoded by HMPREF0404_RS04295. MetaNetX MNXR94166.
- ADP alpha-D-glucoside(2-) → ADP + Glycogen + H+ in the cytosol. glycogen synthase (ADPGlc) (EC 2.4.1.21), encoded by HMPREF0404_RS04270. MetaNetX MNXR80378.
- Glycogen + phosphate → D-Glucose 1-phosphate in the cytosol. glycogen phosphorylase, encoded by HMPREF0404_RS04290. MetaNetX MNXR93939.
- 3-Phospho-D-glyceroyl phosphate + D-Glucose 1-phosphate ⇌ 3-Phospho-D-glycerate + Alpha-D-Glucose 1,6-bisphosphate in the cytosol. 3 phospho D glyceroyl phosphate alpha D glucose 1 phosphate 6 phosphotransferase, encoded by pfkA [WP_005905235.1] or HMPREF0404_RS08085. MetaNetX MNXR33785.

Subsystem: Starch and sucrose metabolism